Pathway: Glycolysis / Gluconeogenesis - Pseudoalteromonas sp. APM04
KEGG pathway psad00010
Organism: Pseudoalteromonas sp. APM04 (Prokaryotes > Bacteria > other Gammaproteobacteria > Pseudoalteromonas)
Projected from a reference pathway through KEGG orthologs, so not all of it need apply to this organism.
Only part of this genome's gene assignments is listed here.
Class: Metabolism > Carbohydrate metabolism

Glycolysis is the process of converting glucose into pyruvate and generating small amounts of ATP (energy) and NADH (reducing power). It is a central pathway that produces important precursor metabolites: six-carbon compounds of glucose-6P and fructose-6P and three-carbon compounds of glycerone-P, glyceraldehyde-3P, glycerate-3P, phosphoenolpyruvate, and pyruvate. Acetyl-CoA, another important precursor metabolite, is produced by oxidative decarboxylation of pyruvate. When the enzyme genes of this pathway are examined in completely sequenced genomes, the reaction steps of three-carbon compounds from glycerone-P to pyruvate form a conserved core module, which is found in almost all organisms and which sometimes contains operon structures in bacterial genomes. Gluconeogenesis is a synthesis pathway of glucose from noncarbohydrate precursors. It is essentially a reversal of glycolysis with minor variations of alternative paths.

Reactions:
  D-Fructose 1,6-bisphosphate <=> Glycerone phosphate + D-Glyceraldehyde 3-phosphate (R01068, EC 4.1.2.13). Catalysed by fructose-bisphosphate aldolase, class II: fba (MTP24_03360).
  Phosphoenolpyruvate => Pyruvate. ATP + Pyruvate <=> ADP + Phosphoenolpyruvate (R00200, EC 2.7.1.40). Catalysed by pyruvate kinase: pyk (MTP24_07610).
  Pyruvate + Thiamin diphosphate => 2-(alpha-Hydroxyethyl)thiamine diphosphate. Pyruvate + Thiamin diphosphate <=> 2-(alpha-Hydroxyethyl)thiamine diphosphate + CO2 (R00014, EC 1.2.4.1). Catalysed by pyruvate dehydrogenase E1 component: aceE (MTP24_13855).
  2-(alpha-Hydroxyethyl)thiamine diphosphate + Enzyme N6-(lipoyl)lysine <=> [Dihydrolipoyllysine-residue acetyltransferase] S-acetyldihydrolipoyllysine + Thiamin diphosphate (R03270, EC 1.2.4.1). Catalysed by pyruvate dehydrogenase E1 component: aceE.
  Enzyme N6-(dihydrolipoyl)lysine <=> Enzyme N6-(lipoyl)lysine. Enzyme N6-(dihydrolipoyl)lysine + NAD+ <=> Enzyme N6-(lipoyl)lysine + NADH + H+ (R07618, EC 1.8.1.4). Catalysed by dihydrolipoyl dehydrogenase: lpdA (MTP24_13845).
  Acetate => Acetyl-CoA. ATP + Acetate + CoA <=> AMP + Diphosphate + Acetyl-CoA (R00235, EC 6.2.1.1). Catalysed by acetyl-CoA synthetase: acs (MTP24_03910).
  D-Glucose 1-phosphate <=> alpha-D-Glucose 6-phosphate (R00959, EC 5.4.2.2). Catalysed by phosphoglucomutase: pgm (MTP24_08565).
